One subsystem of AGORA2 Acinetobacter baumannii ABNIH15, a genome-scale metabolic model of Acinetobacter baumannii ABNIH15, version 2.01: 24 reactions and 21 genes.

1. 4-amino-4-deoxychorismate synthase, EC 2.6.1.85
   chorismate + L-glutamine -> 4-amino-4-deoxychorismate + L-glutamate  (cytosol)
   Genes: 1094479.3.2186_21.peg or 1094479.3.3447_22.peg
   MetaNetX MNXR30623

2. 4-aminobenzoate synthase, EC 4.1.3.38
   4-amino-4-deoxychorismate -> 4-Aminobenzoate + proton + Pyruvate  (cytosol)
   Genes: 1094479.3.40.peg
   MetaNetX MNXR467

3. dihydropteroate synthase, EC 2.5.1.15
   2-Amino-4-hydroxy-6-hydroxymethyl-7,8-dihydropteridine + 4-Aminobenzoate -> Dihydropteroate + Water  (cytosol)
   Genes: ABNIH15_RS31205
   MetaNetX MNXR1587

4. dihydrofolate synthase, EC 6.3.2.12
   ATP + Dihydropteroate + L-glutamate -> ADP + 7,8-Dihydrofolate + proton + hydrogenphosphate  (cytosol)
   Genes: 1094479.3.392_11_19.peg
   MetaNetX MNXR32670

5. dihydrofolate reductase, EC 1.5.1.3
   7,8-Dihydrofolate + Nicotinamide adenine dinucleotide phosphate <-> Folate + Nicotinamide adenine dinucleotide phosphate - reduced  (cytosol)
   Genes: ABNIH15_RS25290
   MetaNetX MNXR2269

6. Dihydrofolate Reductase, EC 1.5.1.3
   7,8-Dihydrofolate + proton + Nicotinamide adenine dinucleotide phosphate - reduced <-> Nicotinamide adenine dinucleotide phosphate + 5,6,7,8-Tetrahydrofolate  (cytosol)
   Genes: 1094479.3.1090_12.peg
   Rhea 15012; KEGG R00939; MetaNetX MNXR97401

7. TetrahydrofolateL-glutamate gamma-ligase (ADP-forming), EC 6.3.2.17
   ATP + L-glutamate + 5,6,7,8-Tetrahydrofolate -> ADP + proton + hydrogenphosphate + Tetrahydrofolyl-[Glu](2)  (cytosol)
   Genes: 1094479.3.392_11_19.peg
   MetaNetX MNXR82872

8. dihydropteroate synthase, EC 2.5.1.15
   2-Amino-4-hydroxy-6-hydroxymethyl-7,8-dihydropteridine diphosphate + 4-Aminobenzoate -> Dihydropteroate + Diphosphate  (cytosol)
   Genes: 1094479.3.2261.peg or 1094479.3.3669.peg
   MetaNetX MNXR69004

9. Folylpolyglutamate Synthetase (10Fthf), EC 6.3.2.17
   10-Formyltetrahydrofolate + ATP + 4 L-glutamate -> 10-formyltetrahydrofolate-[Glu](5) + ADP + 3 Water + proton + hydrogenphosphate  (cytosol)
   Genes: ABNIH15_RS21790 and ABNIH15_RS21790
   MetaNetX MNXR81305

10. alkaline phosphatase (Dihydroneopterin), EC 3.1.3.1
   7,8-dihydroneopterin 3-triphosphate(4-) + 3 Water -> Dihydroneopterin + 2 proton + 3 hydrogenphosphate  (cytosol)
   Genes: ABNIH15_RS25255
   MetaNetX MNXR603

11. dihydroneopterin aldolase, EC 4.1.2.25
   Dihydroneopterin -> 2-Amino-4-hydroxy-6-hydroxymethyl-7,8-dihydropteridine + glycolaldehyde  (cytosol)
   Genes: 1094479.3.630_7.peg
   MetaNetX MNXR1567

12. 2-amino-4-hydroxy-6-hydroxymethyldihydropteridine diphosphokinase, EC 2.7.6.3
   2-Amino-4-hydroxy-6-hydroxymethyl-7,8-dihydropteridine + ATP -> 2-Amino-4-hydroxy-6-hydroxymethyl-7,8-dihydropteridine diphosphate + AMP + proton  (cytosol)
   Genes: 1094479.3.629.peg or 1094479.3.857.peg
   MetaNetX MNXR55638

13. Meso-diaminopimelate D-dehydrogenase, EC 1.4.1.16
   meso-2,6-Diaminoheptanedioate + Water + Nicotinamide adenine dinucleotide phosphate <-> proton + L-2-Amino-6-oxopimelate + Nicotinamide adenine dinucleotide phosphate - reduced + Ammonium  (cytosol)
   Genes: 1094479.3.2586.peg
   MetaNetX MNXR93769

14. Dihydroneopterin triphosphate pyrophosphatase, EC 3.6.1.-
   7,8-dihydroneopterin 3-triphosphate(4-) + Water -> Dihydroneopterin monophosphate + proton + Diphosphate  (cytosol)
   MetaNetX MNXR1717

15. Dihydroneopterin monophosphate dephosphorylase, EC 3.6.1.-
   Dihydroneopterin monophosphate + Water -> Dihydroneopterin + hydrogenphosphate  (cytosol)
   MetaNetX MNXR1716

16. 5-Formethyltetrahydrofolate Cyclo-Ligase, EC 6.3.3.2
   5-formyltetrahydrofolate(2-) + ATP -> ADP + 5,10-Methenyltetrahydrofolate + hydrogenphosphate  (cytosol)
   Genes: ABNIH15_RS36965
   Rhea 10491; KEGG R02301; MetaNetX MNXR99668

17. Methenyltetrahydrofolate Cyclohydrolase, EC 3.5.4.9
   Water + 5,10-Methenyltetrahydrofolate <-> 10-Formyltetrahydrofolate + proton  (cytosol)
   Genes: ABNIH15_RS31240 and ABNIH15_RS31240
   Rhea 23703; KEGG R01655; MetaNetX MNXR101748

18. formyltetrahydrofolate deformylase, EC 3.5.1.10
   10-Formyltetrahydrofolate + Water -> Formate + proton + 5,6,7,8-Tetrahydrofolate  (cytosol)
   Genes: ABNIH15_RS25320
   MetaNetX MNXR2317

19. Methylenetetrahydrofolate Dehydrogenase (NADP), EC 1.5.1.5
   5,10-Methylenetetrahydrofolate + Nicotinamide adenine dinucleotide phosphate <-> 5,10-Methenyltetrahydrofolate + Nicotinamide adenine dinucleotide phosphate - reduced  (cytosol)
   Genes: ABNIH15_RS31240 and ABNIH15_RS31240
   Rhea 22815; KEGG R01220; MetaNetX MNXR101749

20. methylenetetrahydrofolate reductase NADPH2, EC 1.5.1.20
   5-Methyltetrahydrofolate + Nicotinamide adenine dinucleotide phosphate <-> 2 proton + 5,10-Methylenetetrahydrofolate + Nicotinamide adenine dinucleotide phosphate - reduced  (cytosol)
   Genes: ABNIH15_RS23630 or ABNIH15_RS31900
   MetaNetX MNXR3645

21. GTP 7, 8-8, 9-Dihydrolase, EC 3.5.4.16
   GTP + Water -> Formamidopyrimidine nucleoside triphosphate  (cytosol)
   Genes: ABNIH15_RS30855
   MetaNetX MNXR2834

22. Formamidopyrimidine Nucleoside Triphosphate 7, 8-8, 9-Dihydrolase, EC 3.5.4.16
   Formamidopyrimidine nucleoside triphosphate + Water -> 2,5-Diaminopyrimidine nucleoside triphosphate + Formate + proton  (cytosol)
   Genes: ABNIH15_RS30855
   MetaNetX MNXR85297

23. GTP 7, 8-8, 9-Dihydrolase, EC 3.5.4.16
   2,5-Diaminopyrimidine nucleoside triphosphate -> 2,5-Diamino-6-(5-triphosphoryl-3,4-trihydroxy-2-oxopentyl)- amino-4-oxopyrimidine  (cytosol)
   Genes: ABNIH15_RS30855
   MetaNetX MNXR74388

24. 2-Amino-4-Hydroxy-6- (Erythro-1, 2, 3-Trihydroxypropyl) Dihydropteridine Triphosphate 7, 8-8, 9-Dihydrolase, EC 3.5.4.16
   7,8-dihydroneopterin 3-triphosphate(4-) + Water -> 2,5-Diamino-6-(5-triphosphoryl-3,4-trihydroxy-2-oxopentyl)- amino-4-oxopyrimidine  (cytosol)
   Genes: ABNIH15_RS30855
   MetaNetX MNXR74304

Genes: 1094479.3.40.peg, 1094479.3.2186_21.peg, 1094479.3.3447_22.peg, ABNIH15_RS25255, 1094479.3.2586.peg, ABNIH15_RS25290, 1094479.3.1090_12.peg, 1094479.3.392_11_19.peg, 1094479.3.630_7.peg, ABNIH15_RS31205, 1094479.3.2261.peg, 1094479.3.3669.peg, ABNIH15_RS21790, ABNIH15_RS36965, ABNIH15_RS25320, 1094479.3.629.peg, 1094479.3.857.peg, ABNIH15_RS23630, ABNIH15_RS31900, ABNIH15_RS31240, ABNIH15_RS30855

Subsystem: Folate metabolism